AGORA2 Escherichia coli LF82: Pyrimidine synthesis
Organism: Escherichia coli LF82
23 reactions and 20 genes.

- 2 ATP + L-glutamine + H2O + Bicarbonate => 2 ADP + Carbamoyl phosphate + L-glutamate + 2 H+ + phosphate in the cytosol. Carbamoyl-Phosphate Synthase (Glutamine-Hydrolysing) (EC 6.3.5.5), encoded by 591946.4.31_4.peg or 591946.4.32_1.peg. Rhea 18636; KEGG R00575; MetaNetX MNXR96485.
- L-aspartate + Carbamoyl phosphate => N-Carbamoyl-L-aspartate + H+ + phosphate in the cytosol. aspartate carbamoyltransferase (EC 2.1.3.2), encoded by 591946.4.4420_5.peg. Rhea 20016; KEGG R01397; MetaNetX MNXR96080.
- (S)-dihydroorotate + H2O <=> N-Carbamoyl-L-aspartate + H+ in the cytosol. Dihydroorotase (EC 3.5.2.3), encoded by 591946.4.1032_6.peg. Rhea 24299; KEGG R01993; MetaNetX MNXR97428.
- ATP + L-glutamine + H2O + UTP => ADP + CTP + L-glutamate + 2 H+ + phosphate in the cytosol. CTP Synthase (Glutamine) (EC 6.3.4.2), encoded by 591946.4.2785_19.peg. Rhea 26429; KEGG R00573; MetaNetX MNXR96945.
- (S)-dihydroorotate + Ubiquinone-8 => Orotate + Ubiquinol-8 in the cytosol. dihydoorotic acid dehydrogenase (quinone8) (EC 1.3.5.2), encoded by 591946.4.878_7.peg. MetaNetX MNXR68704.
- Orotate + 5-Phospho-alpha-D-ribose 1-diphosphate => Orotidine 5-phosphate + Diphosphate in the cytosol. Orotidine-5-phosphate pyrophosphate phosphoribosyltransferase (EC 2.4.2.10), encoded by 591946.4.3716_13.peg. MetaNetX MNXR69599.
- H+ + Orotidine 5-phosphate => CO2 + UMP in the cytosol. Orotidine-5-Phosphate Decarboxylase (EC 4.1.1.23), encoded by 591946.4.1306_14.peg. Rhea 11599; KEGG R00965; MetaNetX MNXR102190.
- (S)-dihydroorotate + Menaquinone 8 => Menaquinol 8 + Orotate in the cytosol. dihydroorotic acid (menaquinone-8) (EC 1.3.5.2), encoded by 591946.4.878_7.peg. MetaNetX MNXR26702.
- ATP + Uridine => ADP + H+ + UMP in the cytosol. Uridine Kinase (ATP:Uridine) (EC 2.7.1.213, 2.7.1.48), encoded by LF82_RS10905 or WP_001295424.1 or (WP_000808360.1 or LF82_RS14525). KEGG R00964; MetaNetX MNXR105162.
- Cytidine + dCTP => CMP + dCDP + H+ in the cytosol. cytidine kinase (dCTP:Cytidine) (EC 2.7.1.48), encoded by LF82_RS10905 or (LF82_RS14525 or WP_000808360.1). MetaNetX MNXR73903.
- Cytidine + dUTP => CMP + dUDP + H+ in the cytosol. cytidine kinase (dUTP:Cytidine) (EC 2.7.1.48), encoded by LF82_RS10905 or (LF82_RS14525 or WP_000808360.1). MetaNetX MNXR73904.
- Cytidine + dATP => CMP + dADP + H+ in the cytosol. cytidine kinase (dATP:Cytidine) (EC 2.7.1.48), encoded by LF82_RS10905 or (WP_000808360.1 or LF82_RS14525). MetaNetX MNXR59265.
- Cytidine + dGTP => CMP + dGDP + H+ in the cytosol. cytidine kinase (dGTP:Cytidine) (EC 2.7.1.48), encoded by LF82_RS10905 or (WP_000808360.1 or LF82_RS14525). MetaNetX MNXR73843.
- Cytidine + dTTP => CMP + dTDP + H+ in the cytosol. cytidine kinase (dTTP:Cytidine) (EC 2.7.1.48), encoded by LF82_RS10905 or (LF82_RS14525 or WP_000808360.1). MetaNetX MNXR73844.
- GTP + Uridine => GDP + H+ + UMP in the cytosol. uridine kinase (GTP:Uridine) (EC 2.7.1.48), encoded by LF82_RS10905 or WP_001295424.1 or (LF82_RS14525 or WP_000808360.1). KEGG R00968; MetaNetX MNXR105163.
- ITP(3-) + Uridine => H+ + IDP(3-) + UMP in the cytosol. uridine kinase (ITP:Uridine) (EC 2.7.1.48), encoded by LF82_RS10905 or WP_001295424.1 or (WP_000808360.1 or LF82_RS14525). KEGG R00970; MetaNetX MNXR105164.
- Uridine + UTP => H+ + UDP + UMP in the cytosol. uridine kinase (UTP:Uridine) (EC 2.7.1.48), encoded by LF82_RS10905 or (WP_000808360.1 or LF82_RS14525). MetaNetX MNXR73712.
- dCTP + Uridine => dCDP + H+ + UMP in the cytosol. uridine kinase (dCTP:Uridine) (EC 2.7.1.48), encoded by LF82_RS10905 or (WP_000808360.1 or LF82_RS14525). MetaNetX MNXR73895.
- dUTP + Uridine => dUDP + H+ + UMP in the cytosol. uridine kinase (dUTP:Uridine) (EC 2.7.1.48), encoded by LF82_RS10905 or (WP_000808360.1 or LF82_RS14525). MetaNetX MNXR73896.
- dATP + Uridine => dADP + H+ + UMP in the cytosol. uridine kinase (dATP:Uridine) (EC 2.7.1.48), encoded by LF82_RS10905 or (WP_000808360.1 or LF82_RS14525). MetaNetX MNXR59266.
- dGTP + Uridine => dGDP + H+ + UMP in the cytosol. uridine kinase (dGTP:Uridine) (EC 2.7.1.48), encoded by LF82_RS10905 or (WP_000808360.1 or LF82_RS14525). MetaNetX MNXR73814.
- dTTP + Uridine => dTDP + H+ + UMP in the cytosol. uridine kinase (dTTP:Uridine) (EC 2.7.1.48), encoded by LF82_RS10905 or (WP_000808360.1 or LF82_RS14525). MetaNetX MNXR73845.
- alpha-D-Ribose 5-phosphate + uracil <=> H2O + Pseudouridine 5-phosphate in the cytosol. yUMP synthetase (EC 4.2.1.70), encoded by (LF82_RS12180 and LF82_RS16595) or (LF82_RS11500 and LF82_RS05495 and LF82_RS00300 and LF82_RS13425 and LF82_RS05745 and LF82_RS06745). MetaNetX MNXR70083.